Model Exported from COBRA Toolbox (emilpaulitz/PCM): MetaCyc:methylerythritol phosphate pathway I
Organism: an organism or community that the file does not name
11 reactions and 6 genes.

1. CDP-ME_kinase (CDPMEK_h), EC 2.7.1.148
   Adenosine 5-triphosphate + 4-Cytidine_5-diphospho-2-C-methyl-D-erythritol + 0.487235 prot_G00421 -> Adenosine 5-diphosphate + H+, proton + 2-Phospho-4-cytidine_5-diphospho-2-C-methyl-D-erythritol  (chloroplast)
   Genes: ATCol_0_2G32040
   Rhea 18437, 18438; KEGG R05634; MetaNetX MNXR153163

2. 1-deoxy-D-xylulose-5-phosphate_isomeroreductase (reversible) (DXPRI_h_REV), EC 1.1.1.267
   NADPH + H+, proton + 1-Deoxy-D-xylulose_5-phosphate + 2.72885 prot_G01436 -> NADP+ + 2-C-Methyl-D-erythritol_4-phosphate  (chloroplast)
   Genes: ATCol_0_5G59820
   Rhea 13717, 13718; KEGG R05688; MetaNetX MNXR153413

3. 1-deoxy-D-xylulose-5-phosphate_isomeroreductase (DXPRI_h), EC 1.1.1.267
   NADP+ + 2-C-Methyl-D-erythritol_4-phosphate + 2.72885 prot_G01436 -> NADPH + H+, proton + 1-Deoxy-D-xylulose_5-phosphate  (chloroplast)
   Genes: ATCol_0_5G59820
   Rhea 13717, 13718; KEGG R05688; MetaNetX MNXR153413

4. 1-deoxy-D-xylulose-5-phosphate_synthase (DXS_h), EC 2.2.1.7
   Pyruvate + H+, proton + Glyceraldehyde 3-phosphate + 33.4733 prot_G01140 -> 1-Deoxy-D-xylulose_5-phosphate + CO2, carbon dioxide  (chloroplast)
   Genes: ATCol_0_4G27090
   Rhea 12605, 12606; KEGG R05636; MetaNetX MNXR153417

5. 2-C-methyl-D-erythritol 4-phosphate cytidylyltransferase (MEPCT_h), EC 2.7.7.60
   H+, proton + 2-C-Methyl-D-erythritol_4-phosphate + Cytidine triphosphate + 0.448643 prot_standard -> Diphosphate, Pyrophosphate + 4-Cytidine_5-diphospho-2-C-methyl-D-erythritol  (chloroplast)
   Rhea 13429, 13430; KEGG R05633; MetaNetX MNXR153215

6. 2-C-methyl-D-erythritol_4-phosphate_cytidylyltransferase (reversible) (MEPCT_h_REV), EC 2.7.7.60
   Diphosphate, Pyrophosphate + 4-Cytidine_5-diphospho-2-C-methyl-D-erythritol + 0.448643 prot_standard -> H+, proton + 2-C-Methyl-D-erythritol_4-phosphate + Cytidine triphosphate  (chloroplast)
   Rhea 13429, 13430; KEGG R05633; MetaNetX MNXR153215

7. 2-Phospho-4-(cytidine 5'-diphospho)-2-C-methyl-D-erythritol CMP-lyase (cyclizing) (R05637), EC 4.6.1.12
   2-Phospho-4-cytidine_5-diphospho-2-C-methyl-D-erythritol + 2.29267 prot_G00136 -> 2-C-Methyl-D-erythritol 2 4-cyclodiphosphate + Cytidine 5-monophosphate  (chloroplast)
   Genes: ATCol_0_1G55590
   Rhea 23864, 23865; KEGG R05637; MetaNetX MNXR188381

8. isopentenyl-diphosphate Delta3-Delta2-isomerase (R01123_EXP_1), EC 5.3.3.2
   [PR0101] Isopentenyl_diphosphate + 0.000255203 prot_G00721 -> Dimethylallyl_diphosphate  (chloroplast)
   Genes: ATCol_0_3G11760
   Rhea 23284, 23285; KEGG R01123; MetaNetX MNXR100796

9. isopentenyl-diphosphate Delta3-Delta2-isomerase (reversible) (R01123_REV_EXP_1), EC 5.3.3.2
   Dimethylallyl_diphosphate + 0.000255203 prot_G00721 -> [PR0101] Isopentenyl_diphosphate  (chloroplast)
   Genes: ATCol_0_3G11760
   Rhea 23284, 23285; KEGG R01123; MetaNetX MNXR100796

10. isopentenyl-diphosphate Delta3-Delta2-isomerase (R01123_EXP_2), EC 5.3.3.2
   [PR0101] Isopentenyl_diphosphate + 0.000259662 prot_G01259 -> Dimethylallyl_diphosphate  (chloroplast)
   Genes: ATCol_0_5G23570
   Rhea 23284, 23285; KEGG R01123; MetaNetX MNXR100796

11. isopentenyl-diphosphate Delta3-Delta2-isomerase (reversible) (R01123_REV_EXP_2), EC 5.3.3.2
   Dimethylallyl_diphosphate + 0.000259662 prot_G01259 -> [PR0101] Isopentenyl_diphosphate  (chloroplast)
   Genes: ATCol_0_5G23570
   Rhea 23284, 23285; KEGG R01123; MetaNetX MNXR100796

Genes: ATCol_0_2G32040, ATCol_0_5G59820, ATCol_0_4G27090, ATCol_0_3G11760, ATCol_0_5G23570, ATCol_0_1G55590